A KEGG organism pathway
Organism: Xanthomonas campestris pv. campestris B100 (Prokaryotes > Bacteria > other Gammaproteobacteria > Xanthomonas)
Genes are placed on KEGG's reference pathway by orthology. The organism may not use every step.

[Reactions]
1-Hydroxymethylnaphthalene => 1-Naphthaldehyde. 1-Hydroxymethylnaphthalene + NAD+ <=> 1-Naphthaldehyde + NADH + H+ (R06917, EC 1.1.1.1). Catalysed by S-(hydroxymethyl)glutathione dehydrogenase / alcohol dehydrogenase: adh (xcc-b100_0720), xcc-b100_0810.
(2-Naphthyl)methanol => 2-Naphthaldehyde. (2-Naphthyl)methanol + NAD+ <=> 2-Naphthaldehyde + NADH + H+ (R06927, EC 1.1.1.1). Catalysed by S-(hydroxymethyl)glutathione dehydrogenase / alcohol dehydrogenase: adh, xcc-b100_0810.

The pathway described above: Naphthalene degradation - Xanthomonas campestris pv. campestris B100
KEGG pathway xca00626
Class: Metabolism > Xenobiotics biodegradation and metabolism
